Azotobacter vinelandii DJ (jmcamza/biotech-strains-gems): Arginine and proline metabolism
Organism: Azotobacter vinelandii DJ
35 reactions and 34 genes.
The model file names no subsystems; reactions are grouped by the subsystem or pathway that their identifiers have in BiGG, VMH, KEGG or MetaCyc, so a group may be only a fragment of its pathway.

1. Acetylornithine deacetylase, EC 3.5.1.16
   N2-Acetyl-L-ornithine + H2O -> Acetate + Ornithine  (cytosol)
   Genes: argE

2. Ornithine carbamoyltransferase, EC 2.1.3.3
   Carbamoyl phosphate + Ornithine <-> L-Citrulline + H+ + Phosphate  (cytosol)
   Genes: argF

3. Argininosuccinate synthase, EC 6.3.4.5
   L-Aspartate + ATP + L-Citrulline -> AMP + N(omega)-(L-Arginino)succinate + H+ + Diphosphate  (cytosol)
   Genes: ACZ5DL_RS17100

4. Argininosuccinate lyase, EC 4.3.2.1
   N(omega)-(L-Arginino)succinate <-> L-Arginine + Fumarate  (cytosol)
   Genes: argH or ACZ5DL_RS00390

5. Arginine decarboxylase, EC 4.1.1.19
   L-Arginine + H+ -> Agmatine + CO2  (cytosol)
   Genes: speA or ACZ5DL_RS09830

6. Agmatinase, EC 3.5.3.11
   Agmatine + H2O -> Putrescine + Urea  (cytosol)

7. Spermidine synthase, EC 2.5.1.16
   S-Adenosylmethioninamine + Putrescine -> 5-Methylthioadenosine + H+ + Spermidine  (cytosol)
   Genes: speE

8. 5  methylthioadenosine phosphorylase, EC 2.4.2.28
   5-Methylthioadenosine + Phosphate -> Adenine + 5-Methylthio-5-deoxy-D-ribose 1-phosphate  (cytosol)
   Genes: ACZ5DL_RS16865

9. 5-methylthioribose-1-phosphate isomerase, EC 5.3.1.23
   5-Methylthio-5-deoxy-D-ribose 1-phosphate <-> 5-Methylthio-5-deoxy-D-ribulose 1-phosphate  (cytosol)
   Genes: mtnA

10. 5-Methylthio-5-deoxy-D-ribulose 1-phosphate dehydratase, EC 4.2.1.109
   5-Methylthio-5-deoxy-D-ribulose 1-phosphate -> H2O + 2,3-diketo-5-methylthio-1-phosphopentane  (cytosol)
   Genes: ACZ5DL_RS12525

11. 2,3-diketo-5-methylthio-1-phosphopentane degradation reaction
   H2O + O2 + 2,3-diketo-5-methylthio-1-phosphopentane -> Formate + 2 H+ + Phosphate + 2-keto-4-methylthiobutyrate  (cytosol)

12. 2-keto-4-methylthiobutyrate transamination, EC 2.6.1.5, 2.6.1.57
   L-Glutamate + 2-keto-4-methylthiobutyrate -> 2-Oxoglutarate + L-Methionine  (cytosol)
   Genes: ACZ5DL_RS14195 or ACZ5DL_RS12220

13. 4-aminobutyrate transaminase, EC 2.6.1.19
   4-Aminobutanoate + 2-Oxoglutarate -> L-Glutamate + Succinic semialdehyde  (cytosol)
   Genes: gabT

14. N-acetylglutamate synthase, EC 2.3.1.1
   Acetyl-CoA + L-Glutamate -> N-Acetyl-L-glutamate + Coenzyme A + H+  (cytosol)
   Genes: argA or argJ

15. Acetylglutamate kinase, EC 2.7.2.8
   N-Acetyl-L-glutamate + ATP -> N-Acetyl-L-glutamyl 5-phosphate + ADP  (cytosol)
   Genes: argB

16. N-acetyl-g-glutamyl-phosphate reductase, EC 1.2.1.38
   N-Acetyl-L-glutamate 5-semialdehyde + Nicotinamide adenine dinucleotide phosphate + Phosphate <-> N-Acetyl-L-glutamyl 5-phosphate + H+ + Nicotinamide adenine dinucleotide phosphate - reduced  (cytosol)
   Genes: argC

17. Acetylornithine transaminase, EC 2.6.1.11
   N2-Acetyl-L-ornithine + 2-Oxoglutarate <-> N-Acetyl-L-glutamate 5-semialdehyde + L-Glutamate  (cytosol)
   Genes: WP_012699155.1 or ACZ5DL_RS07465

18. Glutamate 5-kinase, EC 2.7.2.11
   ATP + L-Glutamate -> ADP + L-Glutamate 5-phosphate  (cytosol)
   Genes: proB

19. Glutamate-5-semialdehyde dehydrogenase, EC 1.2.1.41
   L-Glutamate 5-phosphate + H+ + Nicotinamide adenine dinucleotide phosphate - reduced -> L-Glutamate 5-semialdehyde + Nicotinamide adenine dinucleotide phosphate + Phosphate  (cytosol)
   Genes: ACZ5DL_RS19695

20. L-glutamate 5-semialdehyde dehydratase (spontaneous)
   L-Glutamate 5-semialdehyde -> 1-Pyrroline-5-carboxylate + H+ + H2O  (cytosol)
   Genes: none (spontaneous)

21. 1-pyrroline-5-carboxylate dehydrogenase, EC 1.5.1.12
   1-Pyrroline-5-carboxylate + 2 H2O + Nicotinamide adenine dinucleotide -> L-Glutamate + H+ + Nicotinamide adenine dinucleotide - reduced  (cytosol)
   Genes: putA

22. Pyrroline-5-carboxylate reductase, EC 1.5.1.2
   1-Pyrroline-5-carboxylate + 2 H+ + Nicotinamide adenine dinucleotide phosphate - reduced -> Nicotinamide adenine dinucleotide phosphate + L-Proline  (cytosol)
   Genes: proC

23. Proline dehydrogenase, EC 1.5.99.8
   Flavin adenine dinucleotide oxidized + L-Proline -> 1-Pyrroline-5-carboxylate + Flavin adenine dinucleotide reduced + H+  (cytosol)
   Genes: putA

24. Succinate-semialdehyde dehydrogenase (NAD), EC 1.2.1.24
   H2O + Nicotinamide adenine dinucleotide + Succinic semialdehyde -> 2 H+ + Nicotinamide adenine dinucleotide - reduced + Succinate  (cytosol)
   Genes: gabD

25. Succinate-semialdehyde dehydrogenase (NADP), EC 1.2.1.79
   H2O + Nicotinamide adenine dinucleotide phosphate + Succinic semialdehyde -> 2 H+ + Nicotinamide adenine dinucleotide phosphate - reduced + Succinate  (cytosol)
   Genes: ACZ5DL_RS08565 or gabD

26. Ornithine transaminase, EC 2.6.1.13
   2-Oxoglutarate + Ornithine -> L-Glutamate + L-Glutamate 5-semialdehyde  (cytosol)
   Genes: WP_012699155.1

27. Succinylornithine transaminase, EC 2.6.1.81
   2-Oxoglutarate + N2-Succinyl-L-ornithine -> L-Glutamate + N2-Succinyl-L-glutamate 5-semialdehyde  (cytosol)
   Genes: ACZ5DL_RS07465

28. Succinylglutamic semialdehyde dehydrogenase, EC 1.2.1.71
   H2O + Nicotinamide adenine dinucleotide + N2-Succinyl-L-glutamate 5-semialdehyde -> 2 H+ + Nicotinamide adenine dinucleotide - reduced + N2-Succinyl-L-glutamate  (cytosol)

29. Succinylglutamate desuccinylase, EC 3.5.1.96
   H2O + N2-Succinyl-L-glutamate -> L-Glutamate + Succinate  (cytosol)

30. Arginine succinyltransferase, EC 2.3.1.109
   L-Arginine + Succinyl-CoA -> Coenzyme A + H+ + N2-Succinyl-L-arginine  (cytosol)
   Genes: astA and aruF

31. Succinylarginine dihydrolase, EC 3.5.3.23
   2 H+ + 2 H2O + N2-Succinyl-L-arginine -> CO2 + 2 Ammonium + N2-Succinyl-L-ornithine  (cytosol)

32. Ornithine Decarboxylase, EC 4.1.1.17
   H+ + Ornithine -> CO2 + Putrescine  (cytosol)
   Genes: ACZ5DL_RS17925

33. Adenosylmethionine decarboxylase, EC 4.1.1.50
   S-Adenosyl-L-methionine + H+ -> S-Adenosylmethioninamine + CO2  (cytosol)
   Genes: speD

34. Aminopeptidase (pro-gly)
   H2O + L-Prolinylglycine -> Glycine + L-Proline  (cytosol)
   Genes: ACZ5DL_RS18230 or pepN

35. Carbamoyl-phosphate synthase (glutamine-hydrolysing), EC 6.3.5.5
   2 ATP + L-Glutamine + H2O + Bicarbonate -> 2 ADP + Carbamoyl phosphate + L-Glutamate + 2 H+ + Phosphate  (cytosol)
   Genes: carB and carA

Genes: gabT, argB, argA, argJ, argE, WP_012699155.1, ACZ5DL_RS07465, speD, argC, ACZ5DL_RS18230, pepN, speA, ACZ5DL_RS09830, argH, ACZ5DL_RS00390, ACZ5DL_RS17100, astA, aruF, carB, carA, ACZ5DL_RS19695, proB, ACZ5DL_RS12525, ACZ5DL_RS16865, mtnA, argF, ACZ5DL_RS17925, putA, proC, speE, gabD, ACZ5DL_RS08565, ACZ5DL_RS14195, ACZ5DL_RS12220